One subsystem of Lactobacillus sakei strain RI-493 (Tjmoutinho/Lactobacillus), a genome-scale metabolic model of Latilactobacillus sakei: 9 reactions and 11 genes.
The model file names no subsystems; reactions are grouped by the subsystem or pathway that their identifiers have in BiGG, VMH, KEGG or MetaCyc, so a group may be only a fragment of its pathway.

1. sn-Glycero-3-phosphocholine glycerophosphohydrolase, EC 3.1.4.2, 3.1.4.46
   H2O + Glycerophosphocholine → H+ + Glycerol-3-phosphate + Choline  (cytosol)
   Genes: 1599__SBML_DOTASBML_DOT__peg_._1224 or 1599__SBML_DOTASBML_DOT__peg_._362 or 1599__SBML_DOTASBML_DOT__peg_._739

2. sn-Glycerol-3-phosphate:NADP+ 2-oxidoreductase, EC 1.1.1.94
   NADP + Glycerol-3-phosphate ⇌ NADPH + H+ + Glycerone-phosphate  (cytosol)
   Genes: 1599__SBML_DOTASBML_DOT__peg_._851 or 1599__SBML_DOTASBML_DOT__peg_._851

3. sn-Glycerol-3-phosphate:NAD+ 2-oxidoreductase, EC 1.1.1.8, 1.1.1.94
   NAD + Glycerol-3-phosphate ⇌ NADH + H+ + Glycerone-phosphate  (cytosol)
   Genes: 1599__SBML_DOTASBML_DOT__peg_._851 or 1599__SBML_DOTASBML_DOT__peg_._851

4. sn-Glycerol-3-phosphate:(acceptor) 2-oxidoreductase, EC 1.1.5.3, 1.1.99.5
   FAD + H+ + Glycerol-3-phosphate ⇌ Glycerone-phosphate + FADH2  (cytosol)
   Genes: 1599__SBML_DOTASBML_DOT__peg_._1992

5. sn-Glycero-3-phosphoethanolamine glycerophosphohydrolase, EC 3.1.4.2, 3.1.4.46
   H2O + Glycerophosphoethanolamine ⇌ H+ + Glycerol-3-phosphate + Aminoethanol  (cytosol)
   Genes: 1599__SBML_DOTASBML_DOT__peg_._1224 or 1599__SBML_DOTASBML_DOT__peg_._362 or 1599__SBML_DOTASBML_DOT__peg_._739

6. CTP:sn-glycerol-3-phosphate cytidylyltransferase, EC 2.7.7.39
   CTP + Glycerol-3-phosphate ⇌ PPi + CDPglycerol  (cytosol)
   Genes: 1599__SBML_DOTASBML_DOT__peg_._1120 or 1599__SBML_DOTASBML_DOT__peg_._496

7. ethanolamine ammonia-lyase (acetaldehyde-forming), EC 4.3.1.7
   Aminoethanol ⇌ NH3 + Acetaldehyde  (cytosol)
   Genes: 1599__SBML_DOTASBML_DOT__peg_._1101 or 1599__SBML_DOTASBML_DOT__peg_._1988

8. ATP:choline phosphotransferase, EC 2.7.1.32
   ATP + Choline ⇌ ADP + H+ + Phosphocholine  (cytosol)
   Genes: 1599__SBML_DOTASBML_DOT__peg_._1891

9. CTP:ethanolamine-phosphate cytidylyltransferase, EC 2.7.7.14
   CTP + Phosphoethanolamine ⇌ PPi + CDPethanolamine  (cytosol)
   Genes: 1599__SBML_DOTASBML_DOT__peg_._566

Subsystem: Glycerophospholipid metabolism